Tryptophan metabolism in Escherichia coli 0 1288
Subsystem of AGORA2 Escherichia coli 0 1288, a genome-scale metabolic model of Escherichia coli 0 1288, version 2.01. It holds 18 reactions and 26 genes.

1. 5-Hydroxy-L-Tryptophan Decarboxy-Lyase, EC 4.1.1.28
   5-hydroxy-L-tryptophan + H+ → CO2 + Serotonin  (cytosol)
   Genes: WP_001005579.1 or BC06_RS02435

2. 5-Hydroxykynurenamine Decarboxy-Lyase, EC 4.1.1.28
   5-hydroxykynurenine + H+ → 5-Hydroxykynurenamine + CO2  (cytosol)
   Genes: WP_001005579.1 or BC06_RS02435

3. Acetyl Coenzyme A C-Acetyltransferase, EC 2.3.1.9
   2 Acetyl-CoA ⇌ Acetoacetyl-CoA + CoA  (cytosol)
   Genes: (BC06_RS11395 or BC06_RS02965 or BC06_RS10850) or (BC06_RS08330 or BC06_RS10850 or WP_000786521.1 or WP_000656043.1 or BC06_RS11395 or BC06_RS02965)

4. anthranilate synthase, EC 4.1.3.27
   chorismate + L-glutamine → anthranilate + L-glutamate + H+ + Pyruvate  (cytosol)
   Genes: 1005442.3.1336_2_5.peg or 1005442.3.1337_1.peg

5. anthranilate phosphoribosyltransferase, EC 2.4.2.18
   anthranilate + 5-Phospho-alpha-D-ribose 1-diphosphate → Diphosphate + N-(5-Phospho-D-ribosyl)anthranilate  (cytosol)
   Genes: 1005442.3.1336_2_5.peg

6. phosphoribosylanthranilate isomerase, EC 5.3.1.24
   N-(5-Phospho-D-ribosyl)anthranilate ⇌ 1-(2-Carboxyphenylamino)-1-deoxy-D-ribulose 5-phosphate  (cytosol)
   Genes: 1005442.3.1335_9_6.peg

7. indole-3-glycerol-phosphate synthase, EC 4.1.1.48
   1-(2-Carboxyphenylamino)-1-deoxy-D-ribulose 5-phosphate + H+ → C-(3-Indolyl)-glycerol 3-phosphate + CO2 + H2O  (cytosol)
   Genes: 1005442.3.1335_9_6.peg

8. tryptophan synthase (indoleglycerol phosphate), EC 4.2.1.20
   C-(3-Indolyl)-glycerol 3-phosphate + L-serine → Glyceraldehyde 3-phosphate + H2O + L-tryptophan  (cytosol)
   Genes: 1005442.3.1333_10.peg or 1005442.3.1334_11.peg

9. (1S,2R)-1-C-(indol-3-yl)glycerol 3-phosphate, EC 4.2.1.20
   C-(3-Indolyl)-glycerol 3-phosphate ⇌ Glyceraldehyde 3-phosphate + Indole  (cytosol)
   Genes: (BC06_RS16115 and BC06_RS16120) or BC06_RS20580

10. tryptophan synthase (indole), EC 4.2.1.122, 4.2.1.20
   Indole + L-serine → H2O + L-tryptophan  (cytosol)
   Genes: (BC06_RS16120 and BC06_RS16115) or BC06_RS20580

11. L-Tryptophan Decarboxy-Lyase, EC 4.1.1.28
   H+ + L-tryptophan → CO2 + Tryptamine  (cytosol)
   Genes: WP_001005579.1 or BC06_RS02435

12. Tryptophan 2-monooxygenase, EC 1.13.12.3
   O2 + L-tryptophan → CO2 + H2O + Indole-3-acetamide  (cytosol)

13. Tryptophanase (L-tryptophan) irreversible
   H2O + L-tryptophan → Indole + Ammonium + Pyruvate  (cytosol)

14. anthranilate synthase 2, EC 4.1.3.27
   chorismate + Ammonium → anthranilate + H2O + H+ + Pyruvate  (cytosol)
   Genes: (BC06_RS16100 and BC06_RS16105) or (BC06_RS20745 or WP_000052205.1)

15. 5-(2-Formylethyl)-4,6-dihydroxypicolinate: NADP+ Oxidoreductase
   5-(beta-Formylethyl)-4,6-dihydroxypicolinate + H2O + NADP+ ⇌ 5-(beta-Carboxyethyl)-4,6-dihydroxypicolinate + 2 H+ + NADPH  (cytosol)
   Genes: WP_001289162.1 or BC06_RS05480 or WP_000799954.1

16. 5-(2-Formylethyl)-4,6-dihydroxypicolinate: NAD+ Oxidoreductase
   5-(beta-Formylethyl)-4,6-dihydroxypicolinate + H2O + NAD+ ⇌ 5-(beta-Carboxyethyl)-4,6-dihydroxypicolinate + 2 H+ + NADH  (cytosol)
   Genes: WP_001289162.1 or WP_000799954.1 or BC06_RS05480

17. Catalase, EC 1.11.1.6
   2 3-hydroxyanthranilate + 4 O2 → Cinnavalininate + 2 Hydrogen peroxide + 4 H+ + 2 superoxide  (cytosol)
   Genes: BC06_RS02500 or BC06_RS14145

18. Picolinic Acid Decarboxylase, EC 4.1.1.45
   cis,cis-2-amino-3-(3-oxoprop-1-enyl)but-2-enedioate + H+ → 2-aminomuconate 6-semialdehyde(1-) + CO2  (cytosol)
   Genes: WP_001265681.1

Genes: WP_001005579.1, BC06_RS02435, BC06_RS11395, BC06_RS02965, BC06_RS10850, BC06_RS08330, WP_000786521.1, WP_000656043.1, 1005442.3.1336_2_5.peg, 1005442.3.1337_1.peg, BC06_RS16100, BC06_RS16105, BC06_RS20745, WP_000052205.1, WP_001289162.1, BC06_RS05480, WP_000799954.1, BC06_RS02500, BC06_RS14145, 1005442.3.1335_9_6.peg, WP_001265681.1, 1005442.3.1333_10.peg, 1005442.3.1334_11.peg, BC06_RS16120, BC06_RS16115, BC06_RS20580